Sphingolipid metabolism in Bacillus cereus (strain 03BB102)
Subsystem of Path2Models BMID000000140681, a genome-scale metabolic model of Bacillus cereus (strain 03BB102). It holds 3 reactions and 2 genes.
The model assigns no subsystems; reactions are grouped by the KEGG pathway of their KEGG reaction, so a group may be only a fragment of its pathway. Arrows are two-way because the pipeline did not curate directions.

- H(+) + CMP + N-acyl-sphingosylphosphocholine <=> N-acylsphingosine + CDP-choline(1-) in the intracellular. CDP-choline:N-acylsphingosine cholinephosphotransferase (EC 2.7.8.3), encoded by BCA_0714.
- H2O + N-acyl-sphingosylphosphocholine <=> H(+) + N-acylsphingosine + choline phosphate in the intracellular. Sphingomyelin cholinephosphohydrolase (EC 3.1.4.12, 3.1.4.3), encoded by BCA_0714 or MetaCyc_GH22_689_MONOMER.
- N-acylsphingosine + a 1,2-diacyl-sn-glycero-3-phosphocholine <=> N-acyl-sphingosylphosphocholine + 1,2-diacyl-sn-glycerol in the intracellular. ceramide:phosphatidylcholine cholinephosphotransferase (EC 2.7.8.27, 2.7.8.3), encoded by BCA_0714.

Genes: BCA_0714, MetaCyc_GH22_689_MONOMER